Sulfur metabolism in Sulfurospirillum barnesii (strain ATCC 700032 / DSM 10660 / SES-3)
Subsystem of Path2Models BMID000000142378, a genome-scale metabolic model of Sulfurospirillum barnesii (strain ATCC 700032 / DSM 10660 / SES-3). It holds 11 reactions and 8 genes.
The model assigns no subsystems; reactions are grouped by the KEGG pathway of their KEGG reaction, so a group may be only a fragment of its pathway. Arrows are two-way because the pipeline did not curate directions.

- acetate + L-cysteine zwitterion ⇌ O-acetyl-L-serine zwitterion + hydrogen sulfide in the intracellular. O3-acetyl-L-serine:hydrogen-sulfide 2-amino-2-carboxyethyltransferase (EC 2.5.1.47, 2.5.1.49, 2.5.1.65, 4.2.99.8), encoded by Sulba_1393.
- CoA + O-acetyl-L-serine zwitterion ⇌ acetyl-CoA(4-) + L-serine in the intracellular. acetyl-CoA:L-serine O-acetyltransferase (EC 2.3.1.30), encoded by Sulba_1314.
- 8 H(+) + 3 reduced ferredoxin + HSO(3)(-) ⇌ 3 oxidized ferredoxin + 3 H2O + hydrogen sulfide in the intracellular. Hydrogen-sulfide:ferredoxin oxidoreductase (EC 1.8.7.1), encoded by Sulba_2394 or Sulba_1627.
- 3 H2O + 3 NADP(+) + hydrogen sulfide ⇌ 3 H(+) + 3 NADPH + HSO(3)(-) in the intracellular. hydrogen-sulfide:NADP+ oxidoreductase (EC 1.8.1.2, 1.8.2.2), encoded by Sulba_1627 or Sulba_2394.
- H(+) + thioredoxin disulfide + adenosine 3',5'-bisphosphate + HSO(3)(-) ⇌ thioredoxin + 3'-phosphoadenosine-5'-phosphosulfate in the intracellular. adenosine 3',5'-bisphosphate,sulfite:oxidized-thioredoxin oxidoreductase (3'-phosphoadenosine-5'-phosphosulfate -forming) (EC 1.8.4.8), encoded by Sulba_2388.
- H(+) + 3'-phosphoadenosine-5'-phosphosulfate + ADP ⇌ adenosine 5'-phosphosulfate + ATP in the intracellular. ATP:adenylylsulfate 3'-phosphotransferase (EC 2.7.1.25), encoded by Sulba_2390.
- H(+) + ATP + sulfate ⇌ diphosphate(3-) + adenosine 5'-phosphosulfate in the intracellular. ATP:sulfate adenylyltransferase (EC 2.7.7.4), encoded by Sulba_1787 or Sulba_2389 or Sulba_2390.
- H2O + 3'-phosphoadenosine-5'-phosphosulfate ⇌ adenosine 5'-phosphosulfate + phosphate in the intracellular. 3'-Phospho-5'-adenylyl sulfate 3'-phosphohydrolase (EC 3.1.3.7), encoded by Sulba_2390.
- H(+) + sulfate + ADP ⇌ adenosine 5'-phosphosulfate + phosphate in the intracellular. ADP:sulfate adenylyltransferase (EC 2.7.7.5), encoded by Sulba_1787 or Sulba_2389 or Sulba_2390.
- H2O + adenosine 5'-phosphosulfate ⇌ 2 H(+) + AMP + sulfate in the intracellular. Adenylylsulfate sulfohydrolase (EC 3.6.2.1), encoded by Sulba_1787 or Sulba_2389 or Sulba_2390.
- 3 H2O + hydrogen sulfide + an oxidized electron acceptor ⇌ 6 H(+) + AH2 + HSO(3)(-) in the intracellular. hydrogen-sulfide:acceptor oxidoreductase (EC 1.8.99.1), encoded by Sulba_1627 or Sulba_2394.

Genes: Sulba_1787, Sulba_2389, Sulba_2390, Sulba_1393, Sulba_1314, Sulba_2394, Sulba_1627, Sulba_2388